Thiamine metabolism in Methanoculleus marisnigri (strain ATCC 35101 / DSM 1498 / JR1)
Subsystem of Path2Models BMID000000141782, a genome-scale metabolic model of Methanoculleus marisnigri (strain ATCC 35101 / DSM 1498 / JR1). It holds 9 reactions and 12 genes.
The model assigns no subsystems; reactions are grouped by the KEGG pathway of their KEGG reaction, so a group may be only a fragment of its pathway. Arrows are two-way because the pipeline did not curate directions.

reaction | equation | compartment | EC | gene rule | PMID
L-cysteine:[ThiI] sulfurtransferase | L-cysteine zwitterion + [Enzyme]-cysteine <-> L-alanine zwitterion + [Enzyme]-S-sulfanylcysteine | intracellular | 2.8.1.7 | nifS or nifS | -
R07461 | [Enzyme]-S-sulfanylcysteine + C15813 <-> C15814 | intracellular | - | thiI | -
ATP:4-methyl-5-(2-hydroxyethyl)-thiazole 2-phosphotransferase | H(+) + ADP + 4-methyl-5-(2-phosphonatooxyethyl)thiazole(2-) <-> ATP + 5-(2-hydroxyethyl)-4-methylthiazole | intracellular | 2.7.1.50 | thiM or MetaCyc_GH7L_263_MONOMER | -
ATP:4-amino-2-methyl-5-phosphomethylpyrimidine phosphotransferase | 2-Methyl-4-amino-5-hydroxymethylpyrimidine diphosphate + ADP <-> ATP + 4-amino-2-methyl-5-phosphonatomethylpyrimidine(2-) | intracellular | 2.7.4.7 | thiD or MetaCyc_GH7L_1487_MONOMER or MetaCyc_GH7L_1250_MONOMER | -
ATP:4-amino-5-hydroxymethyl-2-methylpyrimidine 5-phosphotransferase | H(+) + ADP + 4-amino-2-methyl-5-phosphonatomethylpyrimidine(2-) <-> ATP + 4-amino-5-hydroxymethyl-2-methylpyrimidine | intracellular | 2.7.1.49 | thiD or MetaCyc_GH7L_1250_MONOMER | -
R03472 | 4-amino-5-hydroxymethyl-2-methylpyrimidine <-> 5-amino-1-(5-phosphonato-D-ribosyl)imidazol-3-ium | intracellular | - | thiC or thiC | -
2-methyl-4-amino-5-hydroxymethylpyrimidine-diphosphate:4-methyl-5-(2-phosphoethyl)-thiazole 2-methyl-4-aminopyridine-5-methenyltransferase | H(+) + 2-Methyl-4-amino-5-hydroxymethylpyrimidine diphosphate + 4-methyl-5-(2-phosphonatooxyethyl)thiazole(2-) <-> diphosphate(3-) + thiamine(1+) monophosphate(2-) | intracellular | 2.5.1.3 | thiE or MetaCyc_GH7L_262_MONOMER | -
ATP:thiamin-phosphate phosphotransferase | ATP + thiamine(1+) monophosphate(2-) <-> ADP + Thiamine diphosphate | intracellular | 2.7.4.16 | thiL or MetaCyc_GH7L_490_MONOMER | -
Thiamin diphosphate phosphohydrolase | H2O + Thiamine diphosphate <-> H(+) + thiamine(1+) monophosphate(2-) + phosphate | intracellular | 3.6.1.15 | thiL | -